One subsystem of KBase model GCF_000016645.1, a genome-scale metabolic model of Flavobacterium johnsoniae UW101: 9 reactions and 13 genes.
The model file names no subsystems; reactions are grouped by the subsystem or pathway that their identifiers have in BiGG, VMH, KEGG or MetaCyc, so a group may be only a fragment of its pathway.

reaction | equation | compartment | EC | gene rule | PMID
hydrogenase (ubiquinone-8: 2 protons) | 2 H+ [cytosol] + H2 [cytosol] + Ubiquinone-8 [cytosol] => 2 H+ [extracellular space] + Ubiquinol-8 [cytosol] | several | 1.18.99.1 | (FJOH_RS20220 and FJOH_RS20225) or (FJOH_RS25210 and cybH) | -
succinate dehyrdogenase | FADH2 + Ubiquinone-8 => FAD + H+ + Ubiquinol-8 | cytosol | - | FJOH_RS17230 and FJOH_RS03540 and FJOH_RS03545 and FJOH_RS17235 | -
quinone reductase | NADH + H+ + 2-Demethylmenaquinone 8 => NAD + 2-Demethylmenaquinol 8 | cytosol | 1.6.5.2, 1.6.5.3 | FJOH_RS14800 | -
Nitrate reductase (Ubiquinol-8) | 2 H+ [cytosol] + Nitrate [cytosol] + Ubiquinol-8 [cytosol] => H2O [cytosol] + 2 H+ [extracellular space] + Nitrite [cytosol] + Ubiquinone-8 [cytosol] | several | 1.7.99.4 | FJOH_RS23935 | -
Nitrate reductase (Menaquinol-8) | 2 H+ [cytosol] + Nitrate [cytosol] + Menaquinol 8 [cytosol] <=> H2O [cytosol] + 2 H+ [extracellular space] + Nitrite [cytosol] + Menaquinone 8 [cytosol] | several | - | nirB or FJOH_RS23935 | -
NADH dehydrogenase (menaquinone-8 & 0 protons) | NADH + H+ + Menaquinone 8 => NAD + Menaquinol 8 | cytosol | 1.6.5.3 | FJOH_RS14800 | -
cytochrome oxidase bd (menaquinol-8: 2 protons) | 0.5 O2 [cytosol] + 2 H+ [cytosol] + Menaquinol 8 [cytosol] => H2O [cytosol] + 2 H+ [extracellular space] + Menaquinone 8 [cytosol] | several | - | FJOH_RS25210 or cydB or FJOH_RS03550 | -
Hydrogenase (menaquinone8: 2 protons) | 2 H+ [cytosol] + H2 [cytosol] + Menaquinone 8 [cytosol] => 2 H+ [extracellular space] + Menaquinol 8 [cytosol] | several | 1.18.99.1 | FJOH_RS20220 and FJOH_RS20225 | -
Hydrogenase (Demethylmenaquinone-8: 2 protons) | 2 H+ [cytosol] + H2 [cytosol] + 2-Demethylmenaquinone 8 [cytosol] => 2 H+ [extracellular space] + 2-Demethylmenaquinol 8 [cytosol] | several | 1.18.99.1 | FJOH_RS20220 and FJOH_RS20225 | -

Subsystem: Oxidative Phosphorylation